Cardiolipin Biosynthesis CL(i-13:0/i-15:0/18:2(9Z,11Z)/i-21:0) (SMP0057877, PW058802)

Organism: Homo sapiens
Category: Disease

Description:
Cardiolipin (CL) is an important component of the inner mitochondrial membrane where it constitutes about 20% of the total lipid composition. It is essential for the optimal function of numerous enzymes that are involved in mitochondrial energy metabolism. (Wikipedia) Cardiolipin biosynthesis occurs mainly in the mitochondria, but there also exists an alternative synthesis route for CDP-diacylglycerol that takes place in the endoplasmic reticulum. This second route may supplement this pathway. All membrane-localized enzymes are coloured dark green in the image. First, dihydroxyacetone phosphate (or glycerone phosphate) from glycolysis is used by the cytosolic enzyme glycerol-3-phosphate dehydrogenase [NAD(+)] to synthesize sn-glycerol 3-phosphate. Second, the mitochondrial outer membrane enzyme glycerol-3-phosphate acyltransferase esterifies an acyl-group to the sn-1 position of sn-glycerol 3-phosphate to form 1-acyl-sn-glycerol 3-phosphate (lysophosphatidic acid or LPA). Third, the enzyme 1-acyl-sn-glycerol-3-phosphate acyltransferase converts LPA into phosphatidic acid (PA or 1,2-diacyl-sn-glycerol 3-phosphate) by esterifying an acyl-group to the sn-2 position of the glycerol backbone. PA is then transferred to the inner mitochondrial membrane to continue cardiolipin synthesis. Fourth, magnesium-dependent phosphatidate cytidylyltransferase catalyzes the conversion of PA into CDP-diacylglycerol. Fifth, CDP-diacylglycerol--glycerol-3-phosphate 3-phosphatidyltransferase synthesizes phosphatidylglycerophosphate (PGP). Sixth, phosphatidylglycerophosphatase and protein-tyrosine phosphatase dephosphorylates PGP to form phosphatidylglycerol (PG). Last, cardiolipin synthase catalyzes the synthesis of cardiolipin by transferring a phosphatidyl group from a second CDP-diacylglycerol to PG. It requires a divalent metal cation cofactor. Newly synthesized cardiolipins undergo remodeling, a process carried out by the enzyme tafazzin. A mutated tafazzin gene disrupts this post-synthetic remodeling and causes Barth syndrome (BTHS), an X-linked human disease (PMID: 16973164). BTHS patients seem to lack acyl specificity and consequently, many potential cardiolipin species can exist (PMID: 16226238).

Proteins:
Phosphatidate cytidylyltransferase 2 (CDS2, O95674); Cardiolipin synthase (CRLS1, Q9UJA2); CDP-diacylglycerol--glycerol-3-phosphate 3-phosphatidyltransferase, mitochondrial (PGS1, Q32NB8); Glycerol-3-phosphate acyltransferase 1, mitochondrial (GPAM, Q9HCL2); Glycerol-3-phosphate dehydrogenase [NAD(+)], cytoplasmic (GPD1, P21695); Phosphatidylglycerophosphatase and protein-tyrosine phosphatase 1 (PTPMT1, Q8WUK0); 1-acyl-sn-glycerol-3-phosphate acyltransferase epsilon (AGPAT5, Q9NUQ2)

Metabolites:
CDP-DG(18:2(9Z,11Z)/i-21:0); CDP-DG(i-13:0/i-15:0); CL(i-13:0/i-15:0/18:2(9Z,11Z)/i-21:0); Coenzyme A; Cytidine monophosphate; Cytidine triphosphate; Dihydroxyacetone phosphate; Glycerol 3-phosphate; Hydrogen Ion; Isopentadecanoyl-CoA; Isotridecanoyl-CoA; LPA(i-13:0/0:0); NAD; NADH; PA(i-13:0/i-15:0); PG(i-13:0/i-15:0); PGP(i-13:0/i-15:0); Phosphate; Pyrophosphate; Water

Reactions:
1. NADH + Dihydroxyacetone phosphate + Hydrogen Ion => NAD + Glycerol 3-phosphate; catalysed by Glycerol-3-phosphate dehydrogenase [NAD(+)], cytoplasmic (GPD1)
2. Isotridecanoyl-CoA + Glycerol 3-phosphate => Coenzyme A + LPA(i-13:0/0:0); catalysed by Glycerol-3-phosphate acyltransferase 1, mitochondrial (GPAM)
3. LPA(i-13:0/0:0) + Isopentadecanoyl-CoA => Coenzyme A + PA(i-13:0/i-15:0); catalysed by 1-acyl-sn-glycerol-3-phosphate acyltransferase epsilon (AGPAT5)
4. PA(i-13:0/i-15:0) + Cytidine triphosphate => CDP-DG(i-13:0/i-15:0) + Pyrophosphate; catalysed by Phosphatidate cytidylyltransferase 2 (CDS2); EC 2.7.7.41
5. CDP-DG(i-13:0/i-15:0) + Glycerol 3-phosphate => Cytidine monophosphate + PGP(i-13:0/i-15:0); catalysed by CDP-diacylglycerol--glycerol-3-phosphate 3-phosphatidyltransferase, mitochondrial (PGS1); EC 2.7.8.5
6. Water + PGP(i-13:0/i-15:0) => PG(i-13:0/i-15:0) + Phosphate; catalysed by Phosphatidylglycerophosphatase and protein-tyrosine phosphatase 1 (PTPMT1)
7. PG(i-13:0/i-15:0) + CDP-DG(18:2(9Z,11Z)/i-21:0) => Cytidine monophosphate + CL(i-13:0/i-15:0/18:2(9Z,11Z)/i-21:0); catalysed by Cardiolipin synthase (CRLS1)

Linked pathways:
Glycolysis via Dihydroxyacetone phosphate

References:
PMID 16678169, PMID 21173190, PMID 22409430, PMID 18238778, PMID 16460752, PMID 24549054, PMID 7772607, PMID 14702039, PMID 17974005